Steroid biosynthesis in Saccharomyces cerevisiae S288C
Subsystem of Model Exported from COBRA Toolbox (hongzhonglu/yeast_GEM_multi_omics_analysis), a genome-scale metabolic model of Saccharomyces cerevisiae S288C. It holds 20 reactions and 15 genes.

- oleoyl-CoA + ergosterol => CoA + ergosteryl oleate in the cytoplasm. acyl-CoA:sterol acyltransferase (oleoyl-CoA:ergosterol), ER membrane, encoded by ARE1 or ARE2. rxnDirection curated (PR #227)
- ergosta-5,7,22,24(28)-tetraen-3beta-ol + H+ + NADPH => ergosterol + NADP(+) in the cytoplasm. C-s24 sterol reductase, encoded by ERG4.
- (S)-2,3-epoxysqualene => lanosterol in the cytoplasm. lanosterol synthase, encoded by ERG7.
- 2 H+ + lanosterol + 3 NADPH + 3 oxygen => 4,4-dimethyl-5alpha-cholesta-8,14,24-trien-3beta-ol + formate + 4 H2O + 3 NADP(+) in the cytoplasm. cytochrome P450 lanosterol 14-alpha-demethylase (NADP), encoded by ERG11 and NCP1.
- 4,4-dimethyl-5alpha-cholesta-8,14,24-trien-3beta-ol + H+ + NADPH => 14-demethyllanosterol + NADP(+) in the cytoplasm. C-14 sterol reductase, encoded by ERG24.
- 14-demethyllanosterol + 5 H+ + 3 oxygen + 6 Ferrocytochrome b5 => 4beta-methylzymosterol-4alpha-carboxylic acid + 4 H2O + 6 Ferricytochrome b5 in the cytoplasm. C-4 sterol methyl oxidase (4,4-dimethylzymosterol), encoded by ERG25. model.S(601,217) curated (PR #222)
- 4beta-methylzymosterol-4alpha-carboxylic acid + NAD => 3-dehydro-4-methylzymosterol + CO2 + NADH in the cytoplasm. C-3 sterol dehydrogenase (4-methylzymosterol), encoded by ERG26. model.S(601,211) curated (PR #222)
- 3-dehydro-4-methylzymosterol + H+ + NADPH => 4alpha-methylzymosterol + NADP(+) in the cytoplasm. C-3 sterol keto reductase (4-methylzymosterol), encoded by ERG27.
- 4alpha-methylzymosterol + H+ + NADPH + oxygen => H2O + NADP(+) + zymosterol intermediate 1a in the cytoplasm. C-4 methyl sterol oxidase, encoded by ERG25.
- NADP(+) + zymosterol intermediate 1c => CO2 + NADPH + zymosterol intermediate 2 in the cytoplasm. C-3 sterol dehydrogenase, encoded by ERG26. model.S(601,210) curated (PR #222)
- H+ + NADPH + zymosterol intermediate 2 => NADP(+) + zymosterol in the cytoplasm. C-3 sterol keto reductase (zymosterol), encoded by ERG27.
- S-adenosyl-L-methionine + zymosterol => fecosterol + H+ + S-adenosyl-L-homocysteine in the cytoplasm. S-adenosyl-methionine delta-24-sterol-c-methyltransferase, encoded by ERG6.
- fecosterol => episterol in the cytoplasm. C-8 sterol isomerase, encoded by ERG2.
- episterol + H+ + NADPH + oxygen => ergosta-5,7,24(28)-trien-3beta-ol + 2 H2O + NADP(+) in the cytoplasm. C-5 sterol desaturase, encoded by ERG3.
- oxygen + S-adenosyl-L-methionine + zymosterol => ergosta-5,7,22,24(28)-tetraen-3beta-ol + H+ + 2 H2O + S-adenosyl-L-homocysteine in the cytoplasm. cholestenol delta-isomerase, lumped reaction, no gene assigned.
- H+ + NADPH + oxygen + zymosterol intermediate 1a => 2 H2O + NADP(+) + zymosterol intermediate 1b in the cytoplasm. C-4 methyl sterol oxidase, encoded by ERG25.
- NADPH + oxygen + zymosterol intermediate 1b => H2O + NADP(+) + zymosterol intermediate 1c in the cytoplasm. C-4 methyl sterol oxidase, encoded by ERG25. model.S(601,216) curated (PR #222)
- H+ + NADH + oxygen + squalene => (S)-2,3-epoxysqualene + H2O + NAD in the cytoplasm. squalene epoxidase (NAD), encoded by ERG1.
- H+ + NADPH + oxygen + squalene => (S)-2,3-epoxysqualene + H2O + NADP(+) in the cytoplasm. squalene epoxidase (NADP), encoded by ERG1.
- 2 farnesyl diphosphate + H+ + NADPH => 2 diphosphate + NADP(+) + squalene in the cytoplasm. squalene synthase, encoded by ERG9.